One subsystem of AGORA2 Cutibacterium acnes C1, a genome-scale metabolic model of Cutibacterium acnes C1, version 2.01: 459 reactions and 114 genes (part 2 of 3).

- cerivastatin-M1-glucuronide [extracellular space] => cerivastatin-M1-glucuronide [cytosol]. transport of D-Glucuronate cerivastatin-M1-glucuronide, encoded by 1234380.3.2473_58.peg.
- cerivastatin-M23-glucuronide [extracellular space] => cerivastatin-M23-glucuronide [cytosol]. transport of D-Glucuronate cerivastatin-M23-glucuronide, encoded by 1234380.3.2473_58.peg.
- L-cysteine [extracellular space] + H+ [extracellular space] <=> L-cysteine [cytosol] + H+ [cytosol]. L-cysteine reversible transport via proton symport, no gene assigned.
- Deaminated Amiodarone Glucuronide (M14) [extracellular space] => Deaminated Amiodarone Glucuronide (M14) [cytosol]. transport of D-Glucuronate Deaminated Amiodarone Glucuronide (M14), encoded by 1234380.3.2473_58.peg.
- Deaminated Amiodarone (M5) [cytosol] => Deaminated Amiodarone (M5) [extracellular space]. beta-glucuronidase reaction product export Deaminated Amiodarone (M5), no gene assigned.
- D-alanine [extracellular space] + H+ [extracellular space] <=> D-alanine [cytosol] + H+ [cytosol]. D-Alanine Transport via Proton Symport, encoded by (PAC1_RS11535 or PAC1_RS08350 or PAC1_RS11540 or PAC1_RS11460) or PAC1_RS08990 or ((PAC1_RS11535 or PAC1_RS11460 or PAC1_RS11540 or PAC1_RS08350) and unknown gene).
- Diclofenac Acyl Glucuronide [extracellular space] => Diclofenac Acyl Glucuronide [cytosol]. transport of D-Glucuronate Diclofenac Acyl Glucuronide, encoded by 1234380.3.2473_58.peg.
- Diclofenac [cytosol] => Diclofenac [extracellular space]. beta-glucuronidase reaction product export Diclofenac, no gene assigned.
- Di-N-Desethylamiodarone Glucuronide Conjugate (DDEA_Glc) [extracellular space] => Di-N-Desethylamiodarone Glucuronide Conjugate (DDEA_Glc) [cytosol]. transport of D-Glucuronate Di-N-Desethylamiodarone Glucuronide Conjugate (DDEA_Glc), encoded by 1234380.3.2473_58.peg.
- Di-N-Desethylamiodarone (DDEA) [cytosol] => Di-N-Desethylamiodarone (DDEA) [extracellular space]. beta-glucuronidase reaction product export Di-N-Desethylamiodarone (DDEA), no gene assigned.
- Desmethylastemozole Glucuronide [extracellular space] => Desmethylastemozole Glucuronide [cytosol]. transport of D-Glucuronate Desmethylastemozole Glucuronide, encoded by 1234380.3.2473_58.peg.
- Desmethylastemizole [cytosol] => Desmethylastemizole [extracellular space]. beta-glucuronidase reaction product export Desmethylastemizole, no gene assigned.
- ATP [cytosol] + Gemcitabine [extracellular space] + H2O [cytosol] => ADP [cytosol] + Gemcitabine [cytosol] + H+ [cytosol] + phosphate [cytosol]. Gemcitabine (2,2-difluorodeoxycytidine) Purine nucleoside ABC transporter, no gene assigned.
- 2,2-Difluorodeoxyuridine [cytosol] => 2,2-Difluorodeoxyuridine [extracellular space]. 2,2-Difluorodeoxyuridine export, no gene assigned.
- Digoxin 16-Glucuronide [extracellular space] => Digoxin 16-Glucuronide [cytosol]. transport of D-Glucuronate Digoxin 16-Glucuronide, encoded by 1234380.3.2473_58.peg.
- Digoxin [cytosol] => Digoxin [extracellular space]. beta-glucuronidase reaction product export Digoxin, no gene assigned.
- Deleobuvir Glucuronide [extracellular space] => Deleobuvir Glucuronide [cytosol]. transport of D-Glucuronate Deleobuvir Glucuronide, encoded by 1234380.3.2473_58.peg.
- Deleobuvir [cytosol] => Deleobuvir [extracellular space]. beta-glucuronidase reaction product export Deleobuvir, no gene assigned.
- 5-O-Desmethyl Donepezil [cytosol] => 5-O-Desmethyl Donepezil [extracellular space]. beta-glucuronidase reaction product export 5-O-Desmethyl Donepezil, no gene assigned.
- 6-O-Desmethyldonepezil [cytosol] => 6-O-Desmethyldonepezil [extracellular space]. beta-glucuronidase reaction product export 6-O-Desmethyldonepezil, no gene assigned.
- Donepezil Metabolite M11 [extracellular space] => Donepezil Metabolite M11 [cytosol]. transport of D-Glucuronate Donepezil Metabolite M11, encoded by 1234380.3.2473_58.peg.
- Donepezil Metabolite M12 [extracellular space] => Donepezil Metabolite M12 [cytosol]. transport of D-Glucuronate Donepezil Metabolite M12, encoded by 1234380.3.2473_58.peg.
- Donepezil Metabolite M13 [extracellular space] => Donepezil Metabolite M13 [cytosol]. transport of D-Glucuronate Donepezil Metabolite M13, encoded by 1234380.3.2473_58.peg.
- Donepezil Metabolite M14 [extracellular space] => Donepezil Metabolite M14 [cytosol]. transport of D-Glucuronate Donepezil Metabolite M14, encoded by 1234380.3.2473_58.peg.
- Donepezil Metabolite M9 [cytosol] => Donepezil Metabolite M9 [extracellular space]. beta-glucuronidase reaction product export Donepezil Metabolite M9, no gene assigned.
- Etravarine Dihydroxylated Glucuronide [extracellular space] => Etravarine Dihydroxylated Glucuronide [cytosol]. transport of D-Glucuronate Etravarine Dihydroxylated Glucuronide, encoded by 1234380.3.2473_58.peg.
- Etravarine Dihydroxylated (M4, M5, M6) [cytosol] => Etravarine Dihydroxylated (M4, M5, M6) [extracellular space]. beta-glucuronidase reaction product export Etravarine Dihydroxylated (M4  M5  M6), no gene assigned.
- Dihydroxyvoriconazole Glucuronide [extracellular space] => Dihydroxyvoriconazole Glucuronide [cytosol]. transport of D-Glucuronate Dihydroxyvoriconazole Glucuronide, encoded by 1234380.3.2473_58.peg.
- Dihydroxyvoriconazole [cytosol] => Dihydroxyvoriconazole [extracellular space]. beta-glucuronidase reaction product export Dihydroxyvoriconazole, no gene assigned.
- ATP [cytosol] + 2-deoxy-D-ribose [extracellular space] + H2O [cytosol] => ADP [cytosol] + 2-deoxy-D-ribose [cytosol] + H+ [cytosol] + phosphate [cytosol]. Deoxyribose transport via ABC system, encoded by PAC1_RS00095 and PAC1_RS00080 and PAC1_RS00085 and PAC1_RS00075.
- H+ [extracellular space] + D-serine [extracellular space] <=> H+ [cytosol] + D-serine [cytosol]. d_Serine transport via proton symport, encoded by PAC1_RS11460 or PAC1_RS11540 or PAC1_RS08350 or PAC1_RS11535.
- Dextrorphan O-Glucuronide [extracellular space] => Dextrorphan O-Glucuronide [cytosol]. transport of D-Glucuronate Dextrorphan O-Glucuronide, encoded by 1234380.3.2473_58.peg.
- Dextrorphan [cytosol] => Dextrorphan [extracellular space]. beta-glucuronidase reaction product export Dextrorphan, no gene assigned.
- H+ [extracellular space] + D-lactate [extracellular space] <=> H+ [cytosol] + D-lactate [cytosol]. D-Lactate Transport via Proton Symport, no gene assigned.
- Efavirenz Glucuronide [extracellular space] => Efavirenz Glucuronide [cytosol]. transport of D-Glucuronate Efavirenz Glucuronide, encoded by 1234380.3.2473_58.peg.
- Efavirenz [cytosol] => Efavirenz [extracellular space]. beta-glucuronidase reaction product export Efavirenz, no gene assigned.
- Eltrombopag Glucuronide (M2) [extracellular space] => Eltrombopag Glucuronide (M2) [cytosol]. transport of D-Glucuronate Eltrombopag Glucuronide (M2), encoded by 1234380.3.2473_58.peg.
- Eltrombopag M3 (Glucuronide Conjugate) [extracellular space] => Eltrombopag M3 (Glucuronide Conjugate) [cytosol]. transport of D-Glucuronate Eltrombopag M3 (Glucuronide Conjugate), encoded by 1234380.3.2473_58.peg.
- Eltrombopag M4 (Glucuronide Conjugate) [extracellular space] => Eltrombopag M4 (Glucuronide Conjugate) [cytosol]. transport of D-Glucuronate Eltrombopag M4 (Glucuronide Conjugate), encoded by 1234380.3.2473_58.peg.
- Eltrombopag [cytosol] => Eltrombopag [extracellular space]. beta-glucuronidase reaction product export Eltrombopag, no gene assigned.
- Estradiol c [cytosol] => Estradiol c [extracellular space]. beta-glucuronidase reaction product export estradiol, no gene assigned.
- 17beta-estradiol 3-glucosiduronic acid [extracellular space] => 17beta-estradiol 3-glucosiduronic acid [cytosol]. Transport of estradiol-17-glucuronide, encoded by 1234380.3.2473_58.peg.
- Estriol c [cytosol] => Estriol c [extracellular space]. beta-glucuronidase reaction product export estriol, no gene assigned.
- Estrone cytosol [cytosol] => Estrone cytosol [extracellular space]. beta-glucuronidase reaction product export estrone, no gene assigned.
- estrone 3-glucosiduronic acid [extracellular space] => estrone 3-glucosiduronic acid [cytosol]. Transport of Estrone-3-glucuronide, encoded by 1234380.3.2473_58.peg.
- Ezetimibe Glucuronide [extracellular space] => Ezetimibe Glucuronide [cytosol]. transport of D-Glucuronate Ezetimibe Glucuronide, encoded by 1234380.3.2473_58.peg.
- Ezetimibe [cytosol] => Ezetimibe [extracellular space]. beta-glucuronidase reaction product export Ezetimibe, no gene assigned.
- ATP [cytosol] + Fe2+ [extracellular space] + H2O [cytosol] => ADP [cytosol] + Fe2+ [cytosol] + H+ [cytosol] + phosphate [cytosol]. iron (II) transport via ABC system, encoded by PAC1_RS08525.
- ATP [cytosol] + Fe3+ [extracellular space] + H2O [cytosol] => ADP [cytosol] + Fe3+ [cytosol] + H+ [cytosol] + phosphate [cytosol]. iron (III) transport via ABC system (EC 3.6.3.30), no gene assigned.
- ATP [cytosol] + 2 Citrate [extracellular space] + Fe3+ [extracellular space] + H2O [cytosol] => ADP [cytosol] + 2 Citrate [cytosol] + Fe3+ [cytosol] + H+ [cytosol] + phosphate [cytosol]. iron (III) dicitrate transport via ABC system, encoded by PAC1_RS03365 or PAC1_RS09035.
- Formate [extracellular space] <=> Formate [cytosol]. formate transport via diffusion, no gene assigned.
- D-Fructose [extracellular space] + Phosphoenolpyruvate [cytosol] => D-Fructose 1-phosphate [cytosol] + Pyruvate [cytosol]. D-fructose transport via PEP:Pyr PTS, encoded by PAC1_RS00770 and PAC1_RS01815 and PAC1_RS00770 and unknown gene and (PAC1_RS11280 or PAC1_RS00770).
- fluvstatin-glucuronide [extracellular space] => fluvstatin-glucuronide [cytosol]. transport of D-Glucuronate fluvstatin-glucuronide, encoded by 1234380.3.2473_58.peg.
- des-isopropyl-dihydro-fluvastatin-tetranor-glucuronide [extracellular space] => des-isopropyl-dihydro-fluvastatin-tetranor-glucuronide [cytosol]. transport of D-Glucuronate des-isopropyl-dihydro-fluvastatin-tetranor-glucuronide, encoded by 1234380.3.2473_58.peg.
- des-isopropyl-dihydro-fluvastatin-tetranor [cytosol] => des-isopropyl-dihydro-fluvastatin-tetranor [extracellular space]. beta-glucuronidase reaction product export des-isopropyl-dihydro-fluvastatin-tetranor, no gene assigned.
- fluvastatin [cytosol] => fluvastatin [extracellular space]. beta-glucuronidase reaction product export fluvastatin, no gene assigned.
- galactitol [extracellular space] + Phosphoenolpyruvate [cytosol] => Galactitol 1-phosphate [cytosol] + Pyruvate [cytosol]. Galactitol transport via PEP:Pyr PTS, encoded by (PAC1_RS01885 or PAC1_RS00110) and (PAC1_RS01890 or PAC1_RS01840) and PAC1_RS00115 and unknown gene and PAC1_RS01815.
- ATP [cytosol] + D-Galactose [extracellular space] + H2O [cytosol] => ADP [cytosol] + D-Galactose [cytosol] + H+ [cytosol] + phosphate [cytosol]. D-galactose transport via ABC system (EC 3.6.3.17), no gene assigned.
- D-Galactose [extracellular space] <=> D-Galactose [cytosol]. Galactose Transport (Uniport), no gene assigned.
- D-Galactose [extracellular space] + 2 H+ [extracellular space] => D-Galactose [cytosol] + 2 H+ [cytosol]. D-Galactose Transport via Proton Symport, encoded by PAC1_RS06245.
- D-Glucosamine [extracellular space] + Phosphoenolpyruvate [cytosol] => D-Glucosamine 6-phosphate [cytosol] + Pyruvate [cytosol]. D-glucosamine transport via PEP:Pyr PTS, encoded by PAC1_RS01815 and unknown gene.
- glycolaldehyde [extracellular space] <=> glycolaldehyde [cytosol]. Glycoaldehydye reversible transport, no gene assigned.
- glucuronide-conjugate of 3-methoxy-acetaminophen [extracellular space] => glucuronide-conjugate of 3-methoxy-acetaminophen [cytosol]. transport of D-Glucuronate glucuronide-conjugate of 3-methoxy-acetaminophen, encoded by 1234380.3.2473_58.peg.
- D-glucuronate [extracellular space] + H+ [extracellular space] <=> D-glucuronate [cytosol] + H+ [cytosol]. glucuronate transport in via proton symport, no gene assigned.
- D-glucose [extracellular space] + Phosphoenolpyruvate [cytosol] => D-Glucose 6-phosphate [cytosol] + Pyruvate [cytosol]. D-glucose transport via PEP:Pyr PTS, encoded by unknown genes and PAC1_RS01550) or unknown genes and PAC1_RS01550 and unknown gene and PAC1_RS01815).
- D-glucose [extracellular space] + H+ [extracellular space] => D-glucose [cytosol] + H+ [cytosol]. D-glucose transport in via proton symport, encoded by PAC1_RS06245.
- Galantamine Glucuronide [extracellular space] => Galantamine Glucuronide [cytosol]. transport of D-Glucuronate Galantamine Glucuronide, encoded by 1234380.3.2473_58.peg.
- Galantamine [cytosol] => Galantamine [extracellular space]. beta-glucuronidase reaction product export Galantamine, no gene assigned.
- ATP [cytosol] + Glycyl-L-asparagine [extracellular space] + H2O [cytosol] => ADP [cytosol] + Glycyl-L-asparagine [cytosol] + H+ [cytosol] + phosphate [cytosol]. Glycyl-L-asparagine transport via ABC system, encoded by PAC1_RS10855 or (PAC1_RS10850 or PAC1_RS06570) or PAC1_RS07580 or PAC1_RS10835.
- ATP [cytosol] + Glycyl-L-aspartate [extracellular space] + H2O [cytosol] => ADP [cytosol] + Glycyl-L-aspartate [cytosol] + H+ [cytosol] + phosphate [cytosol]. Glycyl-L-aspartate transport via ABC system, encoded by PAC1_RS10855 or (PAC1_RS06570 or PAC1_RS10850) or PAC1_RS07580 or PAC1_RS10835.
- ATP [cytosol] + glycine betaine [extracellular space] + H2O [cytosol] => ADP [cytosol] + glycine betaine [cytosol] + H+ [cytosol] + phosphate [cytosol]. Glycine betaine transport via ABC system, encoded by (PAC1_RS07665 or PAC1_RS02060) or PAC1_RS02045 or PAC1_RS02050.
- ATP [cytosol] + Glycerol 3-phosphate [extracellular space] + H2O [cytosol] => ADP [cytosol] + Glycerol 3-phosphate [cytosol] + H+ [cytosol] + phosphate [cytosol]. sn-Glycerol 3-phosphate transport via ABC system (EC 3.6.3.20), encoded by PAC1_RS02000.
- ATP [cytosol] + Gly-Cys [extracellular space] + H2O [cytosol] => ADP [cytosol] + Gly-Cys [cytosol] + H+ [cytosol] + phosphate [cytosol]. Gly-Cys ABC transporter, encoded by PAC1_RS10855 or (PAC1_RS06570 or PAC1_RS10850) or PAC1_RS07580 or PAC1_RS10835.
- Glycerol [cytosol] <=> Glycerol [extracellular space]. Glycerol Transport via Channel, encoded by PAC1_RS11640.
- ATP [cytosol] + Glycyl-L-glutamine [extracellular space] + H2O [cytosol] => ADP [cytosol] + Glycyl-L-glutamine [cytosol] + H+ [cytosol] + phosphate [cytosol]. Glycyl-L-glutamine transport via ABC system, encoded by PAC1_RS10855 or (PAC1_RS06570 or PAC1_RS10850) or PAC1_RS07580 or PAC1_RS10835.
- ATP [cytosol] + Glycyl-L-glutamate [extracellular space] + H2O [cytosol] => ADP [cytosol] + Glycyl-L-glutamate [cytosol] + H+ [cytosol] + phosphate [cytosol]. Glycyl-L-glutamate transport via ABC system, encoded by PAC1_RS10855 or (PAC1_RS06570 or PAC1_RS10850) or PAC1_RS07580 or PAC1_RS10835.
- Glycylleucine [extracellular space] + H+ [extracellular space] => Glycylleucine [cytosol] + H+ [cytosol]. Transport of Glycylleucine by the Apical Pept1 Amino Acid Transporters, encoded by PAC1_RS10855 or (PAC1_RS10850 or PAC1_RS06570) or PAC1_RS07580 or PAC1_RS10835.
- ATP [cytosol] + Glycyl-L-methionine [extracellular space] + H2O [cytosol] => ADP [cytosol] + Glycyl-L-methionine [cytosol] + H+ [cytosol] + phosphate [cytosol]. Glycyl-L-methionine transport via ABC system, encoded by PAC1_RS10855 or (PAC1_RS06570 or PAC1_RS10850) or PAC1_RS07580 or PAC1_RS10835.
- ATP [cytosol] + Glycylphenylalanine [extracellular space] + H2O [cytosol] => ADP [cytosol] + Glycylphenylalanine [cytosol] + H+ [cytosol] + phosphate [cytosol]. Glycyl-L-phenylalanine transport via ABC system, encoded by PAC1_RS10855 or (PAC1_RS10850 or PAC1_RS06570) or PAC1_RS07580 or PAC1_RS10835.
- ATP [cytosol] + Glycylproline [extracellular space] + H2O [cytosol] => ADP [cytosol] + Glycylproline [cytosol] + H+ [cytosol] + phosphate [cytosol]. Glycyl-L-proline transport via ABC system, encoded by PAC1_RS10855 or (PAC1_RS06570 or PAC1_RS10850) or PAC1_RS07580 or PAC1_RS10835.
- ATP [cytosol] + Glycyl-L-tyrosine [extracellular space] + H2O [cytosol] => ADP [cytosol] + Glycyl-L-tyrosine [cytosol] + H+ [cytosol] + phosphate [cytosol]. Glycyl-L-tyrosine transport via ABC system, encoded by PAC1_RS10855 or (PAC1_RS10850 or PAC1_RS06570) or PAC1_RS07580 or PAC1_RS10835.
- Glycine [extracellular space] + H+ [extracellular space] <=> Glycine [cytosol] + H+ [cytosol]. Glycine Reversible Transport via Proton Symport, encoded by 1234380.3.1753_7.peg or 1234380.3.2403_7.peg or 1234380.3.2421_7.peg or 1234380.3.2422_7.peg.
- Gemfibrozil 1-O-Beta-Glucuronide [extracellular space] => Gemfibrozil 1-O-Beta-Glucuronide [cytosol]. transport of D-Glucuronate Gemfibrozil 1-O-Beta-Glucuronide, encoded by 1234380.3.2473_58.peg.
- M3 Glucuronide [extracellular space] => M3 Glucuronide [cytosol]. transport of D-Glucuronate M3 Glucuronide, encoded by 1234380.3.2473_58.peg.
- Gemfibrozil M3 (Benzoic Acid Metabolite) [cytosol] => Gemfibrozil M3 (Benzoic Acid Metabolite) [extracellular space]. beta-glucuronidase reaction product export Gemfibrozil M3 (Benzoic Acid Metabolite), no gene assigned.
- M2 Glucuronide [extracellular space] => M2 Glucuronide [cytosol]. transport of D-Glucuronate M2 Glucuronide, encoded by 1234380.3.2473_58.peg.
- Gemfibrozil M2 (Benzyl Alcohol Metabolite) [cytosol] => Gemfibrozil M2 (Benzyl Alcohol Metabolite) [extracellular space]. beta-glucuronidase reaction product export Gemfibrozil M2 (Benzyl Alcohol Metabolite), no gene assigned.
- M1 Glucuronide [extracellular space] => M1 Glucuronide [cytosol]. transport of D-Glucuronate M1 Glucuronide, encoded by 1234380.3.2473_58.peg.
- Gemfibrozil M1 (4-Ring Hydroxylated Metabolite) [cytosol] => Gemfibrozil M1 (4-Ring Hydroxylated Metabolite) [extracellular space]. beta-glucuronidase reaction product export Gemfibrozil M1 (4-Ring Hydroxylated Metabolite), no gene assigned.
- Gemfibrozil [cytosol] => Gemfibrozil [extracellular space]. beta-glucuronidase reaction product export Gemfibrozil, no gene assigned.
- glucuronide-thiomethyl-acetaminophen conjugate [extracellular space] => glucuronide-thiomethyl-acetaminophen conjugate [cytosol]. transport of D-Glucuronate glucuronide-thiomethyl-acetaminophen conjugate, encoded by 1234380.3.2473_58.peg.
- H2O [extracellular space] <=> H2O [cytosol]. H2O Transport via Diffusion, no gene assigned.
- ATP [cytosol] + H2O [cytosol] + Protoheme [extracellular space] => ADP [cytosol] + H+ [cytosol] + Protoheme [cytosol] + phosphate [cytosol]. Heme transport via ABC system (EC 3.6.3.41), no gene assigned.
- ATP [cytosol] + H2O [cytosol] + Hg2+ [cytosol] => ADP [cytosol] + H+ [cytosol] + Hg2+ [extracellular space] + phosphate [cytosol]. Mercury (Hg+2) ABC transporter, encoded by PAC1_RS11325 or PAC1_RS03535.
- 4-Amino-5-hydroxymethyl-2-methylpyrimidine [extracellular space] + ATP [cytosol] + H2O [cytosol] => 4-Amino-5-hydroxymethyl-2-methylpyrimidine [cytosol] + ADP [cytosol] + H+ [cytosol] + phosphate [cytosol]. Hydroxymethylpyrimidine transport via ABC, encoded by 1234380.3.178_26.peg.
- Hesperetin 3,7-Diglucuronide [extracellular space] => Hesperetin 3,7-Diglucuronide [cytosol]. transport of D-Glucuronate Hesperetin 3 7-Diglucuronide, encoded by 1234380.3.2473_58.peg.
- Hesperetin 3-O-Glucuronide 7-Sulfate [extracellular space] => Hesperetin 3-O-Glucuronide 7-Sulfate [cytosol]. transport of D-Glucuronate Hesperetin 3-O-Glucuronide 7-Sulfate, encoded by 1234380.3.2473_58.peg.
- Hesperetin 3-O-Sulfate [cytosol] => Hesperetin 3-O-Sulfate [extracellular space]. beta-glucuronidase reaction product export Hesperetin 3-O-Sulfate, no gene assigned.
- Hesperetin 7-O-Glucuronide 3-Sulfate [extracellular space] => Hesperetin 7-O-Glucuronide 3-Sulfate [cytosol]. transport of D-Glucuronate Hesperetin 7-O-Glucuronide 3-Sulfate, encoded by 1234380.3.2473_58.peg.
- Hesperetin 7-O-Sulfate [cytosol] => Hesperetin 7-O-Sulfate [extracellular space]. beta-glucuronidase reaction product export Hesperetin 7-O-Sulfate, no gene assigned.
- Hesperetin [cytosol] => Hesperetin [extracellular space]. beta-glucuronidase reaction product export Hesperetin, no gene assigned.
- Hypoxanthine [extracellular space] <=> Hypoxanthine [cytosol]. Hypoxanthine Transport, encoded by PAC1_RS02430.
- ibuprofen acyl glucuronide [extracellular space] => ibuprofen acyl glucuronide [cytosol]. transport of D-Glucuronate ibuprofen acyl glucuronide, encoded by 1234380.3.2473_58.peg.
- ibuprofen-S [cytosol] => ibuprofen-S [extracellular space]. beta-glucuronidase reaction product export ibuprofen-S, no gene assigned.
- H+ [extracellular space] + L-isoleucine [extracellular space] <=> H+ [cytosol] + L-isoleucine [cytosol]. L-isoleucine reversible transport via proton symport, encoded by PAC1_RS10230.
- Indomethacin Glucuronide [extracellular space] => Indomethacin Glucuronide [cytosol]. transport of D-Glucuronate Indomethacin Glucuronide, encoded by 1234380.3.2473_58.peg.
- Indomethacin [cytosol] => Indomethacin [extracellular space]. beta-glucuronidase reaction product export Indomethacin, no gene assigned.
- H+ [extracellular space] + Indole [extracellular space] <=> H+ [cytosol] + Indole [cytosol]. Indole transport via proton symport, reversible, no gene assigned.
- H+ [extracellular space] + myo-inositol [extracellular space] <=> H+ [cytosol] + myo-inositol [cytosol]. Transport of Inositol via Proton Symport (EC 2.6.1.42), encoded by PAC1_RS02355.
- Indanyl Glucuronide M1 [extracellular space] => Indanyl Glucuronide M1 [cytosol]. transport of D-Glucuronate Indanyl Glucuronide M1, encoded by 1234380.3.2473_58.peg.
- Indinavir [cytosol] => Indinavir [extracellular space]. beta-glucuronidase reaction product export Indinavir, no gene assigned.
- Isosorbide 5-Mononitrate 2-Beta-D-Glucuronide [extracellular space] => Isosorbide 5-Mononitrate 2-Beta-D-Glucuronide [cytosol]. transport of D-Glucuronate Isosorbide 5-Mononitrate 2-Beta-D-Glucuronide, encoded by 1234380.3.2473_58.peg.
- Isosorbide 5-Mononitrate [cytosol] => Isosorbide 5-Mononitrate [extracellular space]. beta-glucuronidase reaction product export Isosorbide 5-Mononitrate, no gene assigned.
- Ketoprofen Glucuronide [extracellular space] => Ketoprofen Glucuronide [cytosol]. transport of D-Glucuronate Ketoprofen Glucuronide, encoded by 1234380.3.2473_58.peg.
- Ketoprofen (2-(3-Benzoylphenyl)Propionic Acid) [cytosol] => Ketoprofen (2-(3-Benzoylphenyl)Propionic Acid) [extracellular space]. beta-glucuronidase reaction product export Ketoprofen (2-(3-Benzoylphenyl)Propionic Acid), no gene assigned.
- H+ [extracellular space] + Lactulose [extracellular space] <=> H+ [cytosol] + Lactulose [cytosol]. Lactulose transport via proton symport, no gene assigned.
- H+ [extracellular space] + L-leucine [extracellular space] <=> H+ [cytosol] + L-leucine [cytosol]. L-leucine reversible transport via proton symport, encoded by PAC1_RS10230.
- Losartan-E3174/ losartan-M6 [cytosol] => Losartan-E3174/ losartan-M6 [extracellular space]. beta-glucuronidase reaction product export Losartan-E3174/ losartan-M6, no gene assigned.
- Losartan-N1-glucuronide [extracellular space] => Losartan-N1-glucuronide [cytosol]. transport of D-Glucuronate Losartan-N1-glucuronide, encoded by 1234380.3.2473_58.peg.
- Losartan-M4 (glucuronide derivative) [extracellular space] => Losartan-M4 (glucuronide derivative) [cytosol]. transport of D-Glucuronate Losartan-M4 (glucuronide derivative), encoded by 1234380.3.2473_58.peg.
- Losartan-N2-glucuronide / Losartan-M7 [extracellular space] => Losartan-N2-glucuronide / Losartan-M7 [cytosol]. transport of D-Glucuronate Losartan-N2-glucuronide / Losartan-M7, encoded by 1234380.3.2473_58.peg.
- Losartan [cytosol] => Losartan [extracellular space]. beta-glucuronidase reaction product export Losartan, no gene assigned.
- H+ [extracellular space] + L-lactate [extracellular space] <=> H+ [cytosol] + L-lactate [cytosol]. L-Lactate Reversible Transport via Proton Symport, encoded by PAC1_RS00890.
- ATP [cytosol] + H2O [cytosol] + Maltohexaose [extracellular space] => ADP [cytosol] + H+ [cytosol] + Maltohexaose [cytosol] + phosphate [cytosol]. maltohexaose transport via ABC system, encoded by (PAC1_RS08030 or PAC1_RS08420) or (PAC1_RS02030 or PAC1_RS08035 or PAC1_RS08425) or (PAC1_RS08025 or PAC1_RS08415).
- ATP [cytosol] + H2O [cytosol] + maltotriose [extracellular space] => ADP [cytosol] + H+ [cytosol] + maltotriose [cytosol] + phosphate [cytosol]. Maltotriose transport via ABC system (EC 3.6.3), encoded by unknown gene and (PAC1_RS08030 or PAC1_RS08420) and (PAC1_RS08425 or PAC1_RS08035 or PAC1_RS02030) and (PAC1_RS08415 or PAC1_RS08025).
- ATP [cytosol] + H2O [cytosol] + Maltose [extracellular space] => ADP [cytosol] + H+ [cytosol] + Maltose [cytosol] + phosphate [cytosol]. maltose transport via ABC system (EC 3.6.3.19), encoded by (PAC1_RS08415 or PAC1_RS08025) and (PAC1_RS08420 or PAC1_RS08030) and (PAC1_RS02030 or PAC1_RS08425 or PAC1_RS08035).
- Maltose [extracellular space] + Phosphoenolpyruvate [cytosol] => Maltose 6-phosphate [cytosol] + Pyruvate [cytosol]. maltose transport via PEP:Pyr PTS, encoded by unknown genes and PAC1_RS01815 and unknown gene.
- ATP [cytosol] + H2O [cytosol] + D-Mannose [extracellular space] => ADP [cytosol] + H+ [cytosol] + D-Mannose [cytosol] + phosphate [cytosol]. mannose transport via ABC transporter, no gene assigned.
- D-Mannose [extracellular space] + Phosphoenolpyruvate [cytosol] => D-Mannose 6-phosphate [cytosol] + Pyruvate [cytosol]. D-mannose transport via PEP:Pyr PTS, encoded by PAC1_RS11285 and PAC1_RS11285 and PAC1_RS01815 and unknown gene and PAC1_RS11285.
- Midazolam-Glucuronide [extracellular space] => Midazolam-Glucuronide [cytosol]. transport of D-Glucuronate Midazolam-glucuronide, encoded by 1234380.3.2473_58.peg.
- Midazolam Glucuronide [extracellular space] => Midazolam Glucuronide [cytosol]. transport of D-Glucuronate Midazolam Glucuronide, encoded by 1234380.3.2473_58.peg.
- Midazolam [cytosol] => Midazolam [extracellular space]. beta-glucuronidase reaction product export Midazolam, no gene assigned.
- ATP [cytosol] + H2O [cytosol] + L-methionyl-L-alanine [extracellular space] => ADP [cytosol] + H+ [cytosol] + L-methionyl-L-alanine [cytosol] + phosphate [cytosol]. L-methionyl-L-alanine transport via ABC system, encoded by PAC1_RS10855 or (PAC1_RS06570 or PAC1_RS10850) or PAC1_RS07580 or PAC1_RS10835.
- ATP [cytosol] + H2O [cytosol] + D-Methionine [extracellular space] => ADP [cytosol] + H+ [cytosol] + D-Methionine [cytosol] + phosphate [cytosol]. D-methionine transport via ABC system, encoded by (WP_015011705.1 or PAC1_RS08925) and PAC1_RS08935 and unknown gene.
- ATP [cytosol] + H2O [cytosol] + L-Methionine Sulfoxide [extracellular space] => ADP [cytosol] + H+ [cytosol] + L-Methionine Sulfoxide [cytosol] + phosphate [cytosol]. L-methionine S-oxide transport via ABC system, encoded by (WP_015011705.1 or PAC1_RS08925) and PAC1_RS08935 and unknown gene.
- ATP [cytosol] + H2O [cytosol] + L-methionine-R-sulfoxide [extracellular space] => ADP [cytosol] + H+ [cytosol] + L-methionine-R-sulfoxide [cytosol] + phosphate [cytosol]. L-methionine R-oxide transport via ABC system, encoded by unknown gene and PAC1_RS08935 and (PAC1_RS08925 or WP_015011705.1).
- ATP [cytosol] + H2O [cytosol] + L-methionine [extracellular space] => ADP [cytosol] + H+ [cytosol] + L-methionine [cytosol] + phosphate [cytosol]. L-methionine transport via ABC system, encoded by 1234380.3.1877_25.peg or 1234380.3.1878_23.peg or 1234380.3.1879_24.peg.
- Misonidazole Glucuronide [extracellular space] => Misonidazole Glucuronide [cytosol]. transport of D-Glucuronate Misonidazole Glucuronide, encoded by 1234380.3.2473_58.peg.
- Misonidazole [cytosol] => Misonidazole [extracellular space]. beta-glucuronidase reaction product export Misonidazole, no gene assigned.
- Menaquinone 8 [cytosol] <=> Menaquinone 8 [extracellular space]. Menaquinone Secretion/ Uptake (Menaquinone 8), no gene assigned.
- D-Mannitol [extracellular space] + Phosphoenolpyruvate [cytosol] => D-Mannitol 1-phosphate [cytosol] + Pyruvate [cytosol]. mannitol transport via PEP:Pyr PTS, encoded by unknown genes and PAC1_RS01815 and unknown gene.
- H+ [extracellular space] + Mn2+ [extracellular space] => H+ [cytosol] + Mn2+ [cytosol]. manganese transport in via proton symport, encoded by PAC1_RS10250.
- Morphine 3-Glucuronide [extracellular space] => Morphine 3-Glucuronide [cytosol]. transport of D-Glucuronate Morphine 3-Glucuronide, encoded by 1234380.3.2473_58.peg.
- Morphine 6-Glucuronide [extracellular space] => Morphine 6-Glucuronide [cytosol]. transport of D-Glucuronate Morphine 6-Glucuronide, encoded by 1234380.3.2473_58.peg.
- Morphine [cytosol] => Morphine [extracellular space]. beta-glucuronidase reaction product export Morphine, no gene assigned.
- Metronidazole Beta-D-Glucuronide [extracellular space] => Metronidazole Beta-D-Glucuronide [cytosol]. transport of D-Glucuronate Metronidazole Beta-D-Glucuronide, encoded by 1234380.3.2473_58.peg.
- Metronidazole [cytosol] => Metronidazole [extracellular space]. beta-glucuronidase reaction product export Metronidazole, no gene assigned.
- H+ [cytosol] + Nicotinate [cytosol] <=> H+ [extracellular space] + Nicotinate [extracellular space]. Nicotinic acid transport by proton symport reversible, no gene assigned.
- H+ [extracellular space] + Sodium [cytosol] <=> H+ [cytosol] + Sodium [extracellular space]. Sodium Proton Antiporter (H:Na Is 1:1), encoded by PAC1_RS01230.

Subsystem: Transport, extracellular